model_modified (SysBioChalmers/EnzymeConstrained_humanModels): Retinol metabolism
Organism: Homo sapiens
54 reactions and 40 genes.

- NADP+ + retinol → H+ + NADPH + retinal in the endoplasmic reticulum. NADP-Retinol Dehydrogenase (EC 1.1.1.300), encoded by RDH11 or RDH10 or DHRS3.
- H2O + NAD+ + retinal → H+ + NADH + retinoate in the endoplasmic reticulum. Retinal:NAD+ Oxidoreductase (EC 1.2.1.36), encoded by ALDH1A2 or ALDH1A1.
- H+ + NADPH + O2 + retinoate → 18-hydroxy-all-trans-retinoate + H2O + NADP+ in the endoplasmic reticulum. HMR_6658 (EC 1.14.14.1), encoded by CYP2D6 or CYP3A5 or CYP19A1 or CYP1A1 or CYP3A7 or CYP2S1 or CYP4F11 or CYP4F12.
- 13-cis-retinal + H2O + NAD+ ⇌ H+ + NADH + retinoate in the endoplasmic reticulum. HMR_6674 (EC 1.2.1.36), encoded by ALDH1A2 or ALDH1A1.
- H+ + NADPH + O2 + retinoate → 4-hydroxy-all-trans-retinoate + H2O + NADP+ in the endoplasmic reticulum. HMR_6701 (EC 1.14.-.-), encoded by CYP26A1.
- 4-hydroxy-all-trans-retinoate + NADPH + O2 → 4-oxo-all-trans-retinoate + H+ + H2O + NADP+ in the endoplasmic reticulum. HMR_6703 (EC 1.14.-.-), encoded by CYP26B1.
- H+ + NADPH + O2 + retinal → 4-OH-retinal + H2O + NADP+ in the endoplasmic reticulum. HMR_6649 (EC 1.14.14.1), encoded by CYP1A2.
- retinal → 9-cis-retinal in the endoplasmic reticulum. HMR_6650, encoded by RBP1.
- 9-cis-retinal + H2O + NAD+ ⇌ 9-cis-retinoate + H+ + NADH in the endoplasmic reticulum. HMR_6652 (EC 1.2.1.36), encoded by ALDH1A2 or ALDH1A1.
- 9-cis-retinoate + NADPH + O2 → 4-oxo-9-cis-retinoate + H+ + H2O + NADP+ in the endoplasmic reticulum. HMR_6665 (EC 1.14.-.-), encoded by CYP26B1.
- 4-oxo-9-cis-retinoate + UDP-glucuronate → 4-oxo-9-cis-retinoyl-beta-glucuronide + UDP in the endoplasmic reticulum. HMR_6669 (EC 2.4.1.17), encoded by UGT2B10 or UGT2A3 or UGT2B7 or UGT1A1.
- 9-cis-retinal + H+ + NADPH + O2 → 4-OH-9-cis-retinal + H2O + NADP+ in the endoplasmic reticulum. HMR_6654 (EC 1.14.14.1), encoded by CYP1A2.
- 4-OH-9-cis-retinal + NADPH + O2 → 4-oxo-9-cis-retinal + H+ + H2O + NADP+ in the endoplasmic reticulum. HMR_6656 (EC 1.14.14.1), encoded by CYP1A2.
- NAD+ + retinol → H+ + NADH + retinal in the endoplasmic reticulum. Alcohol Dehydrogenase (EC 1.1.1.1, 1.1.1.105), encoded by RDH5 or ADHFE1 or ADH6 or ADH5 or ADH4.
- H+ + NADPH + O2 + retinol → 4-hydroxyvitamin A1 + H2O + NADP+ in the endoplasmic reticulum. HMR_6642 (EC 1.14.-.-), encoded by CYP26B1.
- 9-cis-retinal + H+ + NADH ⇌ 9-cis-retinol + NAD+ in the cytosol. HMR_6644 (EC 1.1.1.105), encoded by RDH5 or DHRS4L2.
- 9-cis-retinal + H+ + NADPH + O2 → 4-OH-9-cis-retinal + H2O + NADP+ in the cytosol. HMR_6653 (EC 1.14.14.1), encoded by CYP1A2.
- 4-OH-9-cis-retinal + NADPH + O2 → 4-oxo-9-cis-retinal + H+ + H2O + NADP+ in the cytosol. HMR_6655 (EC 1.14.14.1), encoded by CYP1A2.
- 9-cis-retinoate ⇌ retinoate in the cytosol. HMR_6659, no gene assigned.
- H+ + NADPH + O2 + retinoate → 18-hydroxy-all-trans-retinoate + H2O + NADP+ in the cytosol. HMR_6657 (EC 1.14.14.1), encoded by CYP2D6 or CYP3A5 or CYP19A1 or CYP1A1 or CYP3A7 or CYP2S1 or CYP4F11 or CYP4F12.
- H+ + NADPH + O2 + retinoate → 4-hydroxy-all-trans-retinoate + H2O + NADP+ in the cytosol. HMR_6700 (EC 1.14.-.-), encoded by CYP26A1.
- 4-hydroxy-all-trans-retinoate + NADPH + O2 → 4-oxo-all-trans-retinoate + H+ + H2O + NADP+ in the cytosol. HMR_6702 (EC 1.14.-.-), encoded by CYP26B1.
- H+ + NADPH + retinoate ⇌ H2O + NADP+ + retinal in the cytosol. HMR_8698, no gene assigned.
- H2O + NAD+ + retinal → H+ + NADH + retinoate in the cytosol. HMR_6646 (EC 1.2.1.36), encoded by ALDH1A2 or ALDH1A1.
- H+ + NADPH + O2 + retinal → 4-OH-retinal + H2O + NADP+ in the cytosol. HMR_6648 (EC 1.14.14.1), encoded by CYP1A2.
- retinal → 11-cis-retinal in the cytosol. HMR_6651, encoded by RBP1.
- 11-cis-retinal + H+ + NADH ⇌ 11-cis-retinol + NAD+ in the cytosol. HMR_6638 (EC 1.1.1.105), encoded by RDH5 or DHRS4L2.
- 11-cis-retinol + PC-LD pool → 11-cis-retinyl-palmitate + 1-lysolecithin pool in the cytosol. HMR_6639 (EC 2.3.1.135, 2.3.1.75), encoded by DGAT2 or RBP1 or DGAT1.
- 11-cis-retinol + palmitoyl-CoA ⇌ 11-cis-retinyl-palmitate + CoA in the cytosol. HMR_6671 (EC 2.3.1.75, 2.3.1.76, 2.3.1.135), encoded by DGAT2 or DGAT1.
- 11-cis-retinal + H+ + NADPH ⇌ 11-cis-retinol + NADP+ in the cytosol. HMR_8709 (EC 1.1.1.105), encoded by RDH5 or DHRS4L2.
- 11-cis-retinol ⇌ retinol in the cytosol. HMR_8711, no gene assigned.
- NADP+ + retinol → H+ + NADPH + retinal in the cytosol. HMR_6630 (EC 1.1.1.300), encoded by RDH11 or RDH10 or DHRS3.
- APE + H+ + H2O ⇌ PE-LD pool + retinal in the cytosol. HMR_6690, no gene assigned.
- A2PE-H2 + H2O ⇌ APE + H+ + retinal in the cytosol. HMR_6691, no gene assigned.
- NAD+ + retinol → H+ + NADH + retinal in the cytosol. HMR_6631 (EC 1.1.1.1, 1.1.1.105), encoded by RDH5 or ADHFE1 or ADH6 or ADH5 or ADH4.
- NADPH + O2 + retinol → 4-oxoretinol + H+ + H2O + NADP+ in the cytosol. HMR_6634 (EC 1.14.-.-), encoded by CYP26A1.
- PC-LD pool + retinol → 1-lysolecithin pool + retinyl-ester in the cytosol. HMR_6635 (EC 2.3.1.135, 2.3.1.75), encoded by DGAT2 or RBP1 or DGAT1.
- H2O + retinyl-ester → fatty acid-retinol pool + retinol in the cytosol. HMR_6636 (EC 3.1.1.1, 3.1.1.3), encoded by PNPLA4 or PNPLA3 or DAGLA or RBP4 or DAGLB or LIPC or CEL or CES3 or CES2 or PNPLA2 or CES1.
- H+ + NADPH + O2 + retinol → 4-hydroxyvitamin A1 + H2O + NADP+ in the cytosol. HMR_6641 (EC 1.14.-.-), encoded by CYP26B1.
- retinol → 9-cis-retinol in the cytosol. HMR_6643, encoded by RBP1.
- retinol → 13-cis-retinol in the cytosol. HMR_6645, encoded by RBP1.
- 13-cis-retinal + H+ + NADH ⇌ 13-cis-retinol + NAD+ in the cytosol. HMR_8710 (EC 1.1.1.315), encoded by RDH5.
- 9-cis-retinoate + NADPH + O2 → 4-oxo-9-cis-retinoate + H+ + H2O + NADP+ in the cytosol. HMR_6664 (EC 1.14.-.-), encoded by CYP26B1.
- 4-oxo-9-cis-retinoate + UDP-glucuronate ⇌ 4-oxo-9-cis-retinoyl-beta-glucuronide + UDP in the cytosol. HMR_6668 (EC 2.4.1.17), encoded by UGT2B10 or UGT2A3 or UGT2B7 or UGT1A1.
- 13-cis-retinal + H2O + NAD+ ⇌ 13-cis-retinoate + H+ + NADH in the cytosol. HMR_6675 (EC 1.2.1.36), encoded by ALDH1A2 or ALDH1A1.
- 13-cis-retinoate + UDP-glucuronate → 13-cis-retinoyl-glucuronide + UDP in the cytosol. HMR_6679 (EC 2.4.1.17), encoded by UGT2B10 or UGT2A3 or UGT2B7 or UGT1A1.
- 13-cis-retinoate + H+ + NADPH + O2 → 5,8-epoxy-13-cis-retinoate + H2O + NADP+ in the cytosol. HMR_6687 (EC 1.14.-.-), encoded by CYP26B1.
- 13-cis-retinal + H2O + NAD+ ⇌ 13-cis-retinoate + H+ + NADH in the endoplasmic reticulum. HMR_6676 (EC 1.2.1.36), encoded by ALDH1A2 or ALDH1A1.
- 13-cis-retinoate + UDP-glucuronate → 13-cis-retinoyl-beta-D-glucuronide + UDP in the endoplasmic reticulum. HMR_6680 (EC 2.4.1.17), encoded by UGT2B10 or UGT2A3 or UGT2B7 or UGT1A1.
- 13-cis-retinoate + NADPH + O2 → 4-oxo-13-cis-retinoate + H+ + H2O + NADP+ in the endoplasmic reticulum. HMR_6682 (EC 1.14.-.-), encoded by CYP26B1.
- 13-cis-retinal + H+ + NADPH + O2 → 4-OH-13-cis-retinal + H2O + NADP+ in the cytosol. HMR_6677 (EC 1.14.-.-), encoded by CYP26A1.
- 13-cis-retinal + H+ + NADPH + O2 → 4-OH-13-cis-retinal + H2O + NADP+ in the endoplasmic reticulum. HMR_6678 (EC 1.14.-.-), encoded by CYP26A1.
- A2PE-H2 + FAD ⇌ A2PE + FADH2 in the cytosol. HMR_6692, no gene assigned.
- A2PE + H2O ⇌ N-retinylidene-N-retinylethanolamine + phosphatidate-LD-PE pool in the cytosol. HMR_6693, no gene assigned.

Genes: RDH11, RDH10, DHRS3, RDH5, ADHFE1, ADH6, ADH5, ADH4, CYP26A1, DGAT2, RBP1, DGAT1, PNPLA4, PNPLA3, DAGLA, RBP4, DAGLB, LIPC, CEL, CES3, CES2, PNPLA2, CES1, DHRS4L2, CYP26B1, ALDH1A2, ALDH1A1, CYP1A2, CYP2D6, CYP3A5, CYP19A1, CYP1A1, CYP3A7, CYP2S1, CYP4F11, CYP4F12, UGT2B10, UGT2A3, UGT2B7, UGT1A1